Transport, Outer Membrane Porin in an organism or community that the file does not name
Subsystem of 2024_论文复原_纠正版 (nk17111025-hub/ATCC23270-GEM), a genome-scale metabolic model of an organism or community that the file does not name. It holds 14 reactions.
The model file names no subsystems; reactions are grouped by the subsystem or pathway that their identifiers have in BiGG, VMH, KEGG or MetaCyc, so a group may be only a fragment of its pathway.

- Ca [extracellular space] <=> Ca [periplasm]. ca2 transport (citoplasm) (EC 3.6.3.8), no gene assigned.
- Cu2 [extracellular space] <=> Cu2 [periplasm]. cu2 transport, no gene assigned.
- Fe2 [extracellular space] <=> Fe2 [periplasm]. fe2 transport, no gene assigned.
- H2O [extracellular space] <=> H2O [periplasm]. h2o transport, no gene assigned.
- H2S [periplasm] <=> H2S [extracellular space]. h2s transport, no gene assigned.
- H2 [periplasm] <=> H2 [extracellular space]. h2 transport, no gene assigned.
- h [periplasm] <=> h [extracellular space]. h transport, no gene assigned.
- K [extracellular space] <=> K [periplasm]. k transport, no gene assigned.
- Mg [extracellular space] <=> Mg [periplasm]. mg2 transport, no gene assigned.
- NH4 [periplasm] <=> NH4 [extracellular space]. nh4 transport, no gene assigned.
- O2 [extracellular space] <=> O2 [periplasm]. o2 transport, no gene assigned.
- Phosphonate [periplasm] <=> Phosphonate [extracellular space]. ppt transport, no gene assigned.
- Sulfate [periplasm] <=> Sulfate [extracellular space]. so4 transport, no gene assigned.
- Thiosulfate [periplasm] <=> Thiosulfate [extracellular space]. tsul transport, no gene assigned.